A KEGG organism pathway
Organism: Agromyces soli (Prokaryotes > Bacteria > Actinomycetota > Agromyces)
Derived from the reference map by orthology, which does not show that the pathway is active here.

Reaction sequence 1 (genes listed for only part of it)
1) Palmitoyl-CoA => trans-Hexadec-2-enoyl-CoA. Palmitoyl-CoA + FAD <=> trans-Hexadec-2-enoyl-CoA + FADH2 (R01279, EC 1.3.3.6). Catalysed by acyl-CoA oxidase: MTP13_08480.
2) trans-Hexadec-2-enoyl-CoA <=> (S)-3-Hydroxyhexadecanoyl-CoA. Reaction R04738. No gene is listed for this step.
3) (S)-3-Hydroxyhexadecanoyl-CoA <=> 3-Oxopalmitoyl-CoA. Reaction R04737. No gene is listed for this step.
4) 3-Oxopalmitoyl-CoA <=> Tetradecanoyl-CoA + Acetyl-CoA. Tetradecanoyl-CoA + Acetyl-CoA <=> CoA + 3-Oxopalmitoyl-CoA (R03991, EC 2.3.1.16). Catalysed by acetyl-CoA acyltransferase: MTP13_11030, MTP13_13285.
5) Tetradecanoyl-CoA => trans-Tetradec-2-enoyl-CoA. Tetradecanoyl-CoA + FAD <=> trans-Tetradec-2-enoyl-CoA + FADH2 (R03990, EC 1.3.3.6). Catalysed by acyl-CoA oxidase: MTP13_08480.
6) trans-Tetradec-2-enoyl-CoA <=> (S)-3-Hydroxytetradecanoyl-CoA. Reaction R04740. No gene is listed for this step.
7) (S)-3-Hydroxytetradecanoyl-CoA <=> 3-Oxotetradecanoyl-CoA. Reaction R04739. No gene is listed for this step.
8) 3-Oxotetradecanoyl-CoA <=> Lauroyl-CoA + Acetyl-CoA. Lauroyl-CoA + Acetyl-CoA <=> CoA + 3-Oxotetradecanoyl-CoA (R03858, EC 2.3.1.16). Catalysed by acetyl-CoA acyltransferase: MTP13_11030, MTP13_13285.
9) Lauroyl-CoA => 2-trans-Dodecenoyl-CoA. Lauroyl-CoA + FAD <=> 2-trans-Dodecenoyl-CoA + FADH2 (R03857, EC 1.3.3.6). Catalysed by acyl-CoA oxidase: MTP13_08480.
10) 2-trans-Dodecenoyl-CoA <=> (S)-3-Hydroxydodecanoyl-CoA. Reaction R04170. No gene is listed for this step.
11) (S)-3-Hydroxydodecanoyl-CoA <=> 3-Oxododecanoyl-CoA. Reaction R04741. No gene is listed for this step.
12) 3-Oxododecanoyl-CoA <=> Decanoyl-CoA + Acetyl-CoA. Decanoyl-CoA + Acetyl-CoA <=> CoA + 3-Oxododecanoyl-CoA (R04742, EC 2.3.1.16). Catalysed by acetyl-CoA acyltransferase: MTP13_11030, MTP13_13285.
13) Decanoyl-CoA => trans-Dec-2-enoyl-CoA. Decanoyl-CoA + FAD <=> trans-Dec-2-enoyl-CoA + FADH2 (R04754, EC 1.3.3.6). Catalysed by acyl-CoA oxidase: MTP13_08480.
14) trans-Dec-2-enoyl-CoA <=> (S)-Hydroxydecanoyl-CoA. Reaction R04744. No gene is listed for this step.
15) (S)-Hydroxydecanoyl-CoA <=> 3-Oxodecanoyl-CoA. Reaction R04743. No gene is listed for this step.
16) 3-Oxodecanoyl-CoA <=> Octanoyl-CoA + Acetyl-CoA. Octanoyl-CoA + Acetyl-CoA <=> CoA + 3-Oxodecanoyl-CoA (R03778, EC 2.3.1.16). Catalysed by acetyl-CoA acyltransferase: MTP13_11030, MTP13_13285.
17) Octanoyl-CoA => trans-Oct-2-enoyl-CoA. Octanoyl-CoA + FAD <=> trans-Oct-2-enoyl-CoA + FADH2 (R03777, EC 1.3.3.6). Catalysed by acyl-CoA oxidase: MTP13_08480.
18) trans-Oct-2-enoyl-CoA <=> (S)-3-Hydroxyoctanoyl-CoA. Reaction R04746. No gene is listed for this step.
19) (S)-3-Hydroxyoctanoyl-CoA <=> 3-Oxooctanoyl-CoA. Reaction R04745. No gene is listed for this step.
20) 3-Oxooctanoyl-CoA <=> Hexanoyl-CoA + Acetyl-CoA. Hexanoyl-CoA + Acetyl-CoA <=> CoA + 3-Oxooctanoyl-CoA (R04747, EC 2.3.1.16). Catalysed by acetyl-CoA acyltransferase: MTP13_11030, MTP13_13285.
21) Hexanoyl-CoA => trans-Hex-2-enoyl-CoA. Hexanoyl-CoA + FAD <=> trans-Hex-2-enoyl-CoA + FADH2 (R04751, EC 1.3.3.6). Catalysed by acyl-CoA oxidase: MTP13_08480.
22) trans-Hex-2-enoyl-CoA <=> (S)-Hydroxyhexanoyl-CoA. Reaction R04749. No gene is listed for this step.
23) (S)-Hydroxyhexanoyl-CoA <=> 3-Oxohexanoyl-CoA. Reaction R04748. No gene is listed for this step.
24) 3-Oxohexanoyl-CoA <=> Butanoyl-CoA + Acetyl-CoA. Acetyl-CoA + Butanoyl-CoA <=> CoA + 3-Oxohexanoyl-CoA (R01177, EC 2.3.1.16, 2.3.1.9). Catalysed by acetyl-CoA C-acetyltransferase: MTP13_12045, MTP13_16465; acetyl-CoA acyltransferase: MTP13_11030, MTP13_13285.
25) Butanoyl-CoA <=> Crotonoyl-CoA. Butanoyl-CoA + FAD <=> FADH2 + Crotonoyl-CoA (R01175, EC 1.3.3.6). Catalysed by acyl-CoA oxidase: MTP13_08480.
26) Crotonoyl-CoA <=> (S)-3-Hydroxybutanoyl-CoA. Reaction R03026. No gene is listed for this step.
27) (S)-3-Hydroxybutanoyl-CoA <=> Acetoacetyl-CoA. Reaction R01975. No gene is listed for this step.
28) Acetoacetyl-CoA <=> Acetyl-CoA. 2 Acetyl-CoA <=> CoA + Acetoacetyl-CoA (R00238, EC 2.3.1.16, 2.3.1.9). Catalysed by acetyl-CoA C-acetyltransferase: MTP13_12045, MTP13_16465; acetyl-CoA acyltransferase: MTP13_11030, MTP13_13285.

Reaction sequence 2 (genes listed for only part of it)
1) Acetyl-CoA => Malonyl-CoA. ATP + Acetyl-CoA + HCO3- <=> ADP + Orthophosphate + Malonyl-CoA (R00742, EC 6.4.1.2). Catalysed by acetyl-CoA/propionyl-CoA/long-chain acyl-CoA carboxylase, biotin carboxylase, biotin carboxyl carrier protein: MTP13_17410.
2) Malonyl-CoA => Malonyl-[acyl-carrier protein]. Malonyl-CoA + Acyl-carrier protein <=> CoA + Malonyl-[acyl-carrier protein] (R01626, EC 2.3.1.39). Catalysed by [acyl-carrier-protein] S-malonyltransferase: MTP13_14660.
3) From the substrate of step 1: Acetyl-CoA => Acetyl-[acyl-carrier protein]. Reaction R01624. No gene is listed for this step.
4) Acetyl-[acyl-carrier protein] + Malonyl-[acyl-carrier protein] => Acetoacetyl-[acp]. Acetyl-[acyl-carrier protein] + Malonyl-[acyl-carrier protein] <=> Acetoacetyl-[acp] + CO2 + Acyl-carrier protein (R04355, EC 2.3.1.179). Catalysed by 3-oxoacyl-[acyl-carrier-protein] synthase II: MTP13_14675.
  Alternative to steps 3-4: Acetyl-CoA + Malonyl-[acyl-carrier protein] => Acetoacetyl-[acp]. Acetyl-CoA + Malonyl-[acyl-carrier protein] <=> Acetoacetyl-[acp] + CoA + CO2 (R10707, EC 2.3.1.180). Catalysed by 3-oxoacyl-[acyl-carrier-protein] synthase III: MTP13_14665.

Further reactions
  Acetoacetyl-[acp] => (3R)-3-Hydroxybutanoyl-[acyl-carrier protein]. (3R)-3-Hydroxybutanoyl-[acyl-carrier protein] + NADP+ <=> Acetoacetyl-[acp] + NADPH + H+ (R04533, EC 1.1.1.100). Catalysed by 3-oxoacyl-[acyl-carrier protein] reductase: MTP13_02960, MTP13_14075, MTP13_14175.
  Butyryl-[acp] + Malonyl-[acyl-carrier protein] => 3-Oxohexanoyl-[acp]. Butyryl-[acp] + Malonyl-[acyl-carrier protein] <=> 3-Oxohexanoyl-[acp] + CO2 + Acyl-carrier protein (R04952, EC 2.3.1.179). Catalysed by 3-oxoacyl-[acyl-carrier-protein] synthase II: MTP13_14675.
  3-Oxohexanoyl-[acp] => (3R)-3-Hydroxyhexanoyl-[acyl-carrier protein]. (3R)-3-Hydroxyhexanoyl-[acyl-carrier protein] + NADP+ <=> 3-Oxohexanoyl-[acp] + NADPH + H+ (R04953, EC 1.1.1.100). Catalysed by 3-oxoacyl-[acyl-carrier protein] reductase: MTP13_02960, MTP13_14075, MTP13_14175.
  Hexanoyl-[acp] + Malonyl-[acyl-carrier protein] => 3-Oxooctanoyl-[acp]. Hexanoyl-[acp] + Malonyl-[acyl-carrier protein] <=> 3-Oxooctanoyl-[acp] + CO2 + Acyl-carrier protein (R04957, EC 2.3.1.179). Catalysed by 3-oxoacyl-[acyl-carrier-protein] synthase II: MTP13_14675.
  3-Oxooctanoyl-[acp] => (3R)-3-Hydroxyoctanoyl-[acyl-carrier protein]. (3R)-3-Hydroxyoctanoyl-[acyl-carrier protein] + NADP+ <=> 3-Oxooctanoyl-[acp] + NADPH + H+ (R04536, EC 1.1.1.100). Catalysed by 3-oxoacyl-[acyl-carrier protein] reductase: MTP13_02960, MTP13_14075, MTP13_14175.
  Octanoyl-[acp] + Malonyl-[acyl-carrier protein] => 3-Oxodecanoyl-[acp]. Octanoyl-[acp] + Malonyl-[acyl-carrier protein] <=> 3-Oxodecanoyl-[acp] + CO2 + Acyl-carrier protein (R04960, EC 2.3.1.179). Catalysed by 3-oxoacyl-[acyl-carrier-protein] synthase II: MTP13_14675.
  3-Oxodecanoyl-[acp] => (3R)-3-Hydroxydecanoyl-[acyl-carrier protein]. (3R)-3-Hydroxydecanoyl-[acyl-carrier protein] + NADP+ <=> 3-Oxodecanoyl-[acp] + NADPH (R04534, EC 1.1.1.100). Catalysed by 3-oxoacyl-[acyl-carrier protein] reductase: MTP13_02960, MTP13_14075, MTP13_14175.
  Decanoyl-[acp] + Malonyl-[acyl-carrier protein] => 3-Oxododecanoyl-[acp]. Decanoyl-[acp] + Malonyl-[acyl-carrier protein] <=> 3-Oxododecanoyl-[acp] + CO2 + Acyl-carrier protein (R04963, EC 2.3.1.179). Catalysed by 3-oxoacyl-[acyl-carrier-protein] synthase II: MTP13_14675.
  3-Oxododecanoyl-[acp] => (3R)-3-Hydroxydodecanoyl-[acyl-carrier protein]. (3R)-3-Hydroxydodecanoyl-[acyl-carrier protein] + NADP+ <=> 3-Oxododecanoyl-[acp] + NADPH + H+ (R04964, EC 1.1.1.100). Catalysed by 3-oxoacyl-[acyl-carrier protein] reductase: MTP13_02960, MTP13_14075, MTP13_14175.
  Dodecanoyl-[acyl-carrier protein] + Malonyl-[acyl-carrier protein] => 3-Oxotetradecanoyl-[acp]. Dodecanoyl-[acyl-carrier protein] + Malonyl-[acyl-carrier protein] <=> 3-Oxotetradecanoyl-[acp] + CO2 + Acyl-carrier protein (R04726, EC 2.3.1.179). Catalysed by 3-oxoacyl-[acyl-carrier-protein] synthase II: MTP13_14675.
  3-Oxotetradecanoyl-[acp] => (3R)-3-Hydroxytetradecanoyl-[acyl-carrier protein]. (3R)-3-Hydroxytetradecanoyl-[acyl-carrier protein] + NADP+ <=> 3-Oxotetradecanoyl-[acp] + NADPH + H+ (R04566, EC 1.1.1.100). Catalysed by 3-oxoacyl-[acyl-carrier protein] reductase: MTP13_02960, MTP13_14075, MTP13_14175.
  Tetradecanoyl-[acp] + Malonyl-[acyl-carrier protein] => 3-Oxohexadecanoyl-[acp]. Tetradecanoyl-[acp] + Malonyl-[acyl-carrier protein] <=> 3-Oxohexadecanoyl-[acp] + CO2 + Acyl-carrier protein (R04968, EC 2.3.1.179). Catalysed by 3-oxoacyl-[acyl-carrier-protein] synthase II: MTP13_14675.
  3-Oxohexadecanoyl-[acp] => (3R)-3-Hydroxypalmitoyl-[acyl-carrier protein]. (3R)-3-Hydroxypalmitoyl-[acyl-carrier protein] + NADP+ <=> 3-Oxohexadecanoyl-[acp] + NADPH + H+ (R04543, EC 1.1.1.100). Catalysed by 3-oxoacyl-[acyl-carrier protein] reductase: MTP13_02960, MTP13_14075, MTP13_14175.
  (6Z,9Z,12Z,15Z,18Z,21Z)-Tetracosahexaenoyl-CoA => (2E,6Z,9Z,12Z,15Z,18Z,21Z)-Tetracosaheptaenoyl-CoA. (6Z,9Z,12Z,15Z,18Z,21Z)-Tetracosahexaenoyl-CoA + Oxygen <=> (2E,6Z,9Z,12Z,15Z,18Z,21Z)-Tetracosaheptaenoyl-CoA + Hydrogen peroxide (R07934, EC 1.3.3.6). Catalysed by acyl-CoA oxidase: MTP13_08480.
  (6Z,9Z,12Z,15Z,18Z)-Tetracosapentaenoyl-CoA => (2E,6Z,9Z,12Z,15Z,18Z)-Tetracosahexaenoyl-CoA. (6Z,9Z,12Z,15Z,18Z)-Tetracosapentaenoyl-CoA + Oxygen <=> (2E,6Z,9Z,12Z,15Z,18Z)-Tetracosahexaenoyl-CoA + Hydrogen peroxide (R07950, EC 1.3.3.6). Catalysed by acyl-CoA oxidase: MTP13_08480.
  Hexadecanoic acid => Palmitoyl-CoA. ATP + Hexadecanoic acid + CoA <=> AMP + Palmitoyl-CoA + Diphosphate (R01280, EC 6.2.1.3). Catalysed by long-chain-fatty-acid---CoA ligase: MTP13_15290, MTP13_17885.
  Hexadecanoyl-[acp] => 3-Oxostearoyl-[acp]. Hexadecanoyl-[acp] + Malonyl-[acyl-carrier protein] <=> 3-Oxostearoyl-[acp] + Acyl-carrier protein + CO2 (R07762, EC 2.3.1.179). Catalysed by 3-oxoacyl-[acyl-carrier-protein] synthase II: MTP13_14675.
  3-Oxostearoyl-[acp] => (3R)-3-Hydroxyoctadecanoyl-[acyl-carrier protein]. 3-Oxostearoyl-[acp] + NADPH + H+ <=> (3R)-3-Hydroxyoctadecanoyl-[acyl-carrier protein] + NADP+ (R07763, EC 1.1.1.100). Catalysed by 3-oxoacyl-[acyl-carrier protein] reductase: MTP13_02960, MTP13_14075, MTP13_14175.

This pathway is Fatty acid metabolism - Agromyces soli.
KEGG pathway asoi01212
Class: Pathway map

Modules complete in this genome
  beta-Oxidation, acyl-CoA synthesis (M00086)
